Glycerophospholipid metabolism in Arabidopsis thaliana
Subsystem of Arabidopsis (sysbiolux/ISB705MetabolicNetworkModeling), a genome-scale metabolic model of Arabidopsis thaliana. It holds 23 reactions and 18 genes.
The model file names no subsystems; reactions are grouped by the subsystem or pathway that their identifiers have in BiGG, VMH, KEGG or MetaCyc, so a group may be only a fragment of its pathway.

reaction | equation | compartment | EC | gene rule | PMID
R01030_c: glycerophosphoryl diester phosphodiesterase family protein | H2O_c + sn-glycero-3-Phosphocholine -> Choline + sn-Glycerol 3-phosphate | cytosol | - | - | -
R01021_c: ATP:choline phosphotransferase | ATP_c + Choline <-> ADP_c + Choline phosphate | cytosol | - | - | -
R01890_c: CTP:choline-phosphate cytidylyltransferase | CTP_c + Choline phosphate -> CDP-choline + Pyrophosphate_c | cytosol | - | CCT1 [AT2G32260] | -
R01321_c: diacylglycerol cholinephosphotransferase | 1,2-Diacyl-sn-glycerol + CDP-choline -> CMP + Phosphatidylcholine | cytosol | - | - | -
R01310_c: phospholipase D alpha 2 / PLD alpha 2 (PLDALPHA2) (PLD2) / choline phosphatase 2 | H2O_c + Phosphatidylcholine -> Choline + Phosphatidate | cytosol | - | PLDEPSILON [AT1G55180] or PLDBETA1 [AT2G42010] or PLDP2 [AT3G05630] or PLDALPHA1 [AT3G15730] or PLDGAMMA3 [AT4G11840] or PLDGAMMA1 [AT4G11850] or PLDALPHA3 [AT5G25370] | -
R01799_c: phosphatidate cytidylyltransferase / CDP-diglyceride synthetase (CDS1) | CTP_c + Phosphatidate -> CDP-diacylglycerol + Pyrophosphate_c | cytosol | - | CDS1 [AT1G62430] or AT4G26770 | -
R01801_c: phosphatidylglycerolphosphate synthase (PGS1) | CDP-diacylglycerol + sn-Glycerol 3-phosphate -> CMP + Phosphatidylglycerophosphate | cytosol | - | PGP1 [AT2G39290] or PGPS2 [AT3G55030] | -
R02029_c: Phosphatidylglycerophosphate phosphohydrolase | H2O_c + Phosphatidylglycerophosphate <-> Orthophosphate_c + Phosphatidylglycerol | cytosol | - | - | -
R07377_c: phosphatidylserine synthase 1 | L-Serine_c + Phosphatidylcholine -> Choline + Phosphatidylserine | cytosol | - | - | -
R02055_c: phosphatidylserine decarboxylase | Phosphatidylserine -> CO2_c + Phosphatidylethanolamine | cytosol | - | PSD1 [AT4G16700] | -
R02051_c: phospholipase D alpha 2 / PLD alpha 2 (PLDALPHA2) (PLD2) / choline phosphatase 2 | H2O_c + Phosphatidylethanolamine -> Ethanolamine + Phosphatidate | cytosol | - | PLDEPSILON [AT1G55180] or PLDBETA1 [AT2G42010] or PLDP2 [AT3G05630] or PLDALPHA1 [AT3G15730] or PLDGAMMA3 [AT4G11840] or PLDGAMMA1 [AT4G11850] or PLDALPHA3 [AT5G25370] | -
R01468_c: ATP:ethanolamine O-phosphotransferase | ATP_c + Ethanolamine -> ADP_c + Ethanolamine phosphate | cytosol | - | - | -
R02037_c: phosphoethanolamine N-methyltransferase 2, putative (NMT2) | Ethanolamine phosphate + S-Adenosyl-L-methionine -> N-Methylethanolamine phosphate + S-Adenosyl-L-homocysteine | cytosol | - | - | -
R06868_c: phosphoethanolamine N-methyltransferase 2, putative (NMT2) | N-Methylethanolamine phosphate + S-Adenosyl-L-methionine -> Phosphodimethylethanolamine + S-Adenosyl-L-homocysteine | cytosol | - | - | -
R06869_c: phosphoethanolamine N-methyltransferase 2, putative (NMT2) | Phosphodimethylethanolamine + S-Adenosyl-L-methionine -> Choline phosphate + S-Adenosyl-L-homocysteine | cytosol | - | - | -
R02038_c: ethanolamine-phosphate cytidylyltransferase, putative / phosphorylethanolamine transferase, putative / CTP:phosphoethanolamine cytidylyltransferase, putative | CTP_c + Ethanolamine phosphate -> CDP-ethanolamine + Pyrophosphate_c | cytosol | - | PECT1 [AT2G38670] | -
R02057_c: aminoalcoholphosphotransferase (AAPT1) | 1,2-Diacyl-sn-glycerol + CDP-ethanolamine -> CMP + Phosphatidylethanolamine | cytosol | - | AAPT1 [AT1G13560] | -
R07376_c: phosphatidyl serine synthase family protein | L-Serine_c + Phosphatidylethanolamine -> Ethanolamine + Phosphatidylserine | cytosol | - | - | -
R00842_c: dihydroxyacetone 3-phosphate reductase (dhaprd) | NAD+ + sn-Glycerol 3-phosphate <-> Glycerone phosphate_c + H+_c + NADH | cytosol | - | - | -
R00848_c: glycerol-3-phosphate dehydrogenase, putative | FAD + sn-Glycerol 3-phosphate <-> FADH2 + Glycerone phosphate_c | cytosol | - | SDP6 [AT3G10370] | -
R02756_c: short-chain dehydrogenase/reductase family protein | Acylglycerone phosphate + H+_c + NADPH -> 1-Acyl-sn-glycerol 3-phosphate + NADP+ | cytosol | - | AT5G10050 | -
R06872_c: branched chain alpha-keto acid dehydrogenase E2 subunit (din3) | Acyl-CoA + sn-Glycerol 3-phosphate -> 2-Acyl-sn-glycerol 3-phosphate + CoA_c | cytosol | - | CTF7 [AT4G31400] | -
R01470_c: glycerophosphoryl diester phosphodiesterase family protein | H2O_c + sn-glycero-3-Phosphoethanolamine -> Ethanolamine + sn-Glycerol 3-phosphate | cytosol | - | - | -

Genes: SDP6, PLDEPSILON, PLDBETA1, PLDP2, PLDALPHA1, PLDGAMMA3, PLDGAMMA1, PLDALPHA3, CDS1, AT4G26770, PGP1, PGPS2, PECT1, PSD1, AAPT1, AT5G10050, CTF7, CCT1